Amino Acid Metabolism in an organism or community that the file does not name
Subsystem of lane821s003040_bin.1.o (franciscozorrilla/soil_auxo), a genome-scale metabolic model of an organism or community that the file does not name. It holds 9 reactions and 1 gene.
The model file names no subsystems; reactions are grouped by the subsystem or pathway that their identifiers have in BiGG, VMH, KEGG or MetaCyc, so a group may be only a fragment of its pathway.

reaction | equation | compartment | EC | gene rule | PMID
AMPEP1: Aminopeptidase | Gly asn L + H2O <=> L-Asparagine + Glycine | cytosol | - | - | -
AMPEP10: Aminopeptidase | Gly asp L + H2O <=> L-Aspartate + Glycine | cytosol | - | - | -
AMPEP13: Aminopeptidase | Ala L asp L + H2O <=> L-Alanine + L-Aspartate | cytosol | - | - | -
ALAD_L: L-alanine dehydrogenase | L-Alanine + H2O + NAD+ => H+ + NADH + Ammonium + Pyruvate | cytosol | 1.4.1.1 | k141_131_flag_0_multi_1027_4769_len_394750_321 | -
AMPEP14: Aminopeptidase | H2O + H+ + Met L ala L C8H16N2O3S <=> L-Alanine + L-Methionine | cytosol | - | - | -
AMPEP5: Aminopeptidase | Ala L glu L + H2O <=> L-Alanine + L-Glutamate | cytosol | - | - | -
AMPEP8: Aminopeptidase | Gly glu L + H2O <=> L-Glutamate + Glycine | cytosol | - | - | -
AMPEP11: Aminopeptidase | Gly pro L C7H12N2O3 + H2O => Glycine + H+ + L-Proline | cytosol | - | - | -
PHPYROX: Phenylpyruvate oxidation chemical | O2 + Phenylpyruvate => Benzaldehyde + H+ + Oxalate | cytosol | - | - | -